Fatty acid degradation - Cereibacter sphaeroides ATCC 17029
KEGG pathway rsh00071
Organism: Cereibacter sphaeroides ATCC 17029 (Prokaryotes > Bacteria > Alphaproteobacteria > Cereibacter)
The steps and any description are KEGG's general ones. This genome's genes are matched to them by orthology.
Class: Metabolism > Lipid metabolism

Reactions:
* trans-Hexadec-2-enoyl-CoA <=> (S)-3-Hydroxyhexadecanoyl-CoA. (S)-3-Hydroxyhexadecanoyl-CoA <=> trans-Hexadec-2-enoyl-CoA + H2O (R04738, EC 4.2.1.17). Catalysed by 3-hydroxyacyl-CoA dehydrogenase / enoyl-CoA hydratase / 3-hydroxybutyryl-CoA epimerase: Rsph17029_0871.
* (S)-3-Hydroxyhexadecanoyl-CoA <=> 3-Oxopalmitoyl-CoA. (S)-3-Hydroxyhexadecanoyl-CoA + NAD+ <=> 3-Oxopalmitoyl-CoA + NADH + H+ (R04737, EC 1.1.1.35). Catalysed by 3-hydroxyacyl-CoA dehydrogenase / enoyl-CoA hydratase / 3-hydroxybutyryl-CoA epimerase: Rsph17029_0871; 3-hydroxyacyl-CoA dehydrogenase: Rsph17029_3178.
* trans-Tetradec-2-enoyl-CoA <=> (S)-3-Hydroxytetradecanoyl-CoA. (S)-3-Hydroxytetradecanoyl-CoA <=> trans-Tetradec-2-enoyl-CoA + H2O (R04740, EC 4.2.1.17). Catalysed by 3-hydroxyacyl-CoA dehydrogenase / enoyl-CoA hydratase / 3-hydroxybutyryl-CoA epimerase: Rsph17029_0871.
* (S)-3-Hydroxytetradecanoyl-CoA <=> 3-Oxotetradecanoyl-CoA. (S)-3-Hydroxytetradecanoyl-CoA + NAD+ <=> 3-Oxotetradecanoyl-CoA + NADH (R04739, EC 1.1.1.35). Catalysed by 3-hydroxyacyl-CoA dehydrogenase / enoyl-CoA hydratase / 3-hydroxybutyryl-CoA epimerase: Rsph17029_0871; 3-hydroxyacyl-CoA dehydrogenase: Rsph17029_3178.
* 2-trans-Dodecenoyl-CoA <=> (S)-3-Hydroxydodecanoyl-CoA. (S)-3-Hydroxydodecanoyl-CoA <=> 2-trans-Dodecenoyl-CoA + H2O (R04170, EC 4.2.1.17). Catalysed by 3-hydroxyacyl-CoA dehydrogenase / enoyl-CoA hydratase / 3-hydroxybutyryl-CoA epimerase: Rsph17029_0871.
* (S)-3-Hydroxydodecanoyl-CoA <=> 3-Oxododecanoyl-CoA. (S)-3-Hydroxydodecanoyl-CoA + NAD+ <=> 3-Oxododecanoyl-CoA + NADH + H+ (R04741, EC 1.1.1.35). Catalysed by 3-hydroxyacyl-CoA dehydrogenase / enoyl-CoA hydratase / 3-hydroxybutyryl-CoA epimerase: Rsph17029_0871; 3-hydroxyacyl-CoA dehydrogenase: Rsph17029_3178.
* trans-Dec-2-enoyl-CoA <=> (S)-Hydroxydecanoyl-CoA. (S)-Hydroxydecanoyl-CoA <=> trans-Dec-2-enoyl-CoA + H2O (R04744, EC 4.2.1.17). Catalysed by 3-hydroxyacyl-CoA dehydrogenase / enoyl-CoA hydratase / 3-hydroxybutyryl-CoA epimerase: Rsph17029_0871.
* (S)-Hydroxydecanoyl-CoA <=> 3-Oxodecanoyl-CoA. (S)-Hydroxydecanoyl-CoA + NAD+ <=> 3-Oxodecanoyl-CoA + NADH + H+ (R04743, EC 1.1.1.35). Catalysed by 3-hydroxyacyl-CoA dehydrogenase: Rsph17029_3178.
* trans-Oct-2-enoyl-CoA <=> (S)-3-Hydroxyoctanoyl-CoA. (S)-3-Hydroxyoctanoyl-CoA <=> trans-Oct-2-enoyl-CoA + H2O (R04746, EC 4.2.1.17). Catalysed by 3-hydroxyacyl-CoA dehydrogenase / enoyl-CoA hydratase / 3-hydroxybutyryl-CoA epimerase: Rsph17029_0871.
* (S)-3-Hydroxyoctanoyl-CoA <=> 3-Oxooctanoyl-CoA. (S)-3-Hydroxyoctanoyl-CoA + NAD+ <=> 3-Oxooctanoyl-CoA + NADH + H+ (R04745, EC 1.1.1.35). Catalysed by 3-hydroxyacyl-CoA dehydrogenase / enoyl-CoA hydratase / 3-hydroxybutyryl-CoA epimerase: Rsph17029_0871; 3-hydroxyacyl-CoA dehydrogenase: Rsph17029_3178.
* trans-Hex-2-enoyl-CoA <=> (S)-Hydroxyhexanoyl-CoA. (S)-Hydroxyhexanoyl-CoA <=> trans-Hex-2-enoyl-CoA + H2O (R04749, EC 4.2.1.17). Catalysed by 3-hydroxyacyl-CoA dehydrogenase / enoyl-CoA hydratase / 3-hydroxybutyryl-CoA epimerase: Rsph17029_0871.
* (S)-Hydroxyhexanoyl-CoA <=> 3-Oxohexanoyl-CoA. (S)-Hydroxyhexanoyl-CoA + NAD+ <=> 3-Oxohexanoyl-CoA + NADH + H+ (R04748, EC 1.1.1.35). Catalysed by 3-hydroxyacyl-CoA dehydrogenase / enoyl-CoA hydratase / 3-hydroxybutyryl-CoA epimerase: Rsph17029_0871; 3-hydroxyacyl-CoA dehydrogenase: Rsph17029_3178.
* 3-Oxohexanoyl-CoA <=> Butanoyl-CoA + Acetyl-CoA. Acetyl-CoA + Butanoyl-CoA <=> CoA + 3-Oxohexanoyl-CoA (R01177, EC 2.3.1.9). Catalysed by acetyl-CoA C-acetyltransferase: Rsph17029_2401, Rsph17029_3921, Rsph17029_0022, Rsph17029_0872.
* Crotonoyl-CoA <=> (S)-3-Hydroxybutanoyl-CoA. (S)-3-Hydroxybutanoyl-CoA <=> Crotonoyl-CoA + H2O (R03026, EC 4.2.1.17). Catalysed by 3-hydroxyacyl-CoA dehydrogenase / enoyl-CoA hydratase / 3-hydroxybutyryl-CoA epimerase: Rsph17029_0871.
* (S)-3-Hydroxybutanoyl-CoA <=> Acetoacetyl-CoA. (S)-3-Hydroxybutanoyl-CoA + NAD+ <=> Acetoacetyl-CoA + NADH + H+ (R01975, EC 1.1.1.35). Catalysed by 3-hydroxyacyl-CoA dehydrogenase / enoyl-CoA hydratase / 3-hydroxybutyryl-CoA epimerase: Rsph17029_0871; 3-hydroxyacyl-CoA dehydrogenase: Rsph17029_3178.
* Acetoacetyl-CoA <=> Acetyl-CoA. 2 Acetyl-CoA <=> CoA + Acetoacetyl-CoA (R00238, EC 2.3.1.9). Catalysed by acetyl-CoA C-acetyltransferase: Rsph17029_2401, Rsph17029_3921, Rsph17029_0022, Rsph17029_0872.
* Hexadecanoic acid <=> Palmitoyl-CoA. ATP + Hexadecanoic acid + CoA <=> AMP + Palmitoyl-CoA + Diphosphate (R01280, EC 6.2.1.3). Catalysed by long-chain-fatty-acid---CoA ligase: Rsph17029_0954, Rsph17029_3175.
* (S)-3-Hydroxybutanoyl-CoA <=> (R)-3-Hydroxybutanoyl-CoA (R03276, EC 5.1.2.3). Catalysed by 3-hydroxyacyl-CoA dehydrogenase / enoyl-CoA hydratase / 3-hydroxybutyryl-CoA epimerase: Rsph17029_0871.
* Glutaryl-CoA => Crotonoyl-CoA. Glutaryl-CoA + FAD <=> FADH2 + Crotonoyl-CoA + CO2 (R02487, EC 1.3.8.6). Catalysed by glutaryl-CoA dehydrogenase: Rsph17029_2955.
* Primary alcohol <=> Aldehyde. Primary alcohol + NAD+ <=> Aldehyde + NADH + H+ (R00623, EC 1.1.1.1). Catalysed by alcohol dehydrogenase: Rsph17029_0472; S-(hydroxymethyl)glutathione dehydrogenase / alcohol dehydrogenase: Rsph17029_1234.
* Aldehyde <=> Fatty acid. Aldehyde + NAD+ + H2O <=> Fatty acid + NADH + H+ (R00631, EC 1.2.1.3). Catalysed by aldehyde dehydrogenase (NAD+): Rsph17029_0157, Rsph17029_1032.
* Fatty acid => omega-Hydroxy fatty acid. Fatty acid + Oxygen + 2 Reduced rubredoxin + 2 H+ <=> omega-Hydroxy fatty acid + 2 Oxidized rubredoxin + H2O (R01347, EC 1.14.15.3). Catalysed by alkane 1-monooxygenase: Rsph17029_0118.
* Oxidized rubredoxin => Reduced rubredoxin. 2 Reduced rubredoxin + NAD+ + H+ <=> 2 Oxidized rubredoxin + NADH (R02000, EC 1.18.1.3). Catalysed by 3-phenylpropionate/trans-cinnamate dioxygenase ferredoxin reductase component: Rsph17029_2559.
* Reduced rubredoxin + Alkane => Primary alcohol + Oxidized rubredoxin. Alkane + 2 Reduced rubredoxin + Oxygen + 2 H+ <=> 2 Oxidized rubredoxin + Primary alcohol + H2O (R02281, EC 1.14.15.3). Catalysed by alkane 1-monooxygenase: Rsph17029_0118.

Modules complete in this genome:
* beta-Oxidation, acyl-CoA synthesis (M00086)
